L_lactis_fbc_delGLNS_delGLUSx_delGLUSy (behzadk/ParaGEM): Nucleotide Metabolism
Organism: an organism or community that the file does not name
4 reactions and 4 genes.
The model file names no subsystems; reactions are grouped by the subsystem or pathway that their identifiers have in BiGG, VMH, KEGG or MetaCyc, so a group may be only a fragment of its pathway.

- AMP + Inorganic triphosphate ⇌ ADP + Diphosphate in the cytosol. Adenylate kinase (Inorganic triphosphate) (EC 2.7.4.3), encoded by AAK06175_1.
- CMP + H+ + H2O → Ammonium + UMP in the cytosol. CMP deaminase (EC 3.5.4.12), encoded by AAK05239_1.
- ATP + Ammonium + UTP → ADP + CTP + 2 H+ + Phosphate in the cytosol. CTP synthase  NH3 (EC 6.3.4.2), encoded by AAK04589_1.
- H+ + H2O + 5-Methylcytosine ⇌ Ammonium + Thymine in the cytosol. 5-Methylcytosine aminohydrolase (EC 3.5.4.1), encoded by AAK04819_1.

Genes: AAK06175_1, AAK05239_1, AAK04589_1, AAK04819_1